Ubiquinone and other terpenoid-quinone biosynthesis - Acinetobacter baumannii AB307-0294
KEGG pathway abb00130
Organism: Acinetobacter baumannii AB307-0294 (Prokaryotes > Bacteria > other Gammaproteobacteria > Acinetobacter)
Derived from the reference map by orthology, which does not show that the pathway is active here.
Class: Metabolism > Metabolism of cofactors and vitamins

Ubiquinone (UQ), also called coenzyme Q, and plastoquinone (PQ) are electron carriers in oxidative phosphorylation and photosynthesis, respectively. The quinoid nucleus of ubiquinone is derived from the shikimate pathway; 4-hydroxybenzoate is directly formed from chorismate in bacteria, while it can be formed from either chorismate or tyrosine in yeast. The following biosynthesis of terpenoid moiety involves reactions of prenylation, decarboxylation, and three hydroxylations alternating with three methylations. The order of these reactions are somewhat different between bacteria and yeast. Phylloquinone (vitamin K1), menaquinone (vitamin K2), and tocopherol (vitamin E) are fat-soluble vitamins. Phylloquinone is a compound present in all photosynthetic plants serving as a cofactor for photosystem I-mediated electron transport. Menaquinone is an obligatory component of the electron-transfer pathway in bacteria.

Ubiquinone biosynthesis, prokaryotes, chorismate (+ polyprenyl-PP) => ubiquinol (module M00117, partly present):
1) Chorismate <=> 4-Hydroxybenzoate. 4-Hydroxybenzoate + Pyruvate <=> Chorismate (R01302, EC 4.1.3.40). Catalysed by chorismate lyase: ubiC (ABBFA_01075).
2) 4-Hydroxybenzoate + all-trans-Polyprenyl diphosphate => 4-Hydroxy-3-polyprenylbenzoate. all-trans-Polyprenyl diphosphate + 4-Hydroxybenzoate <=> 4-Hydroxy-3-polyprenylbenzoate + Diphosphate (R05000, EC 2.5.1.39). Catalysed by 4-hydroxybenzoate polyprenyltransferase: ubiA (ABBFA_01076).
3) 4-Hydroxy-3-polyprenylbenzoate => 2-Polyprenylphenol. Reaction R04985. No gene is listed for this step.
4) 2-Polyprenylphenol => 2-Polyprenyl-6-hydroxyphenol. 2-Polyprenylphenol + NADPH + H+ + Oxygen <=> 2-Polyprenyl-6-hydroxyphenol + NADP+ + H2O (R08768, EC 1.14.13.240). Catalysed by 2-polyprenylphenol 6-hydroxylase: ubiI (ABBFA_02477).
5) 2-Polyprenyl-6-hydroxyphenol => 2-Polyprenyl-6-methoxyphenol. 2-Polyprenyl-6-hydroxyphenol + S-Adenosyl-L-methionine <=> 2-Polyprenyl-6-methoxyphenol + S-Adenosyl-L-homocysteine (R08769, EC 2.1.1.222). Catalysed by 2-polyprenyl-6-hydroxyphenyl methylase / 3-demethylubiquinone-9 3-methyltransferase: ubiG (ABBFA_03445).
6) 2-Polyprenyl-6-methoxyphenol => 2-Methoxy-6-all-trans-polyprenyl-1,4-benzoquinol. 2-Polyprenyl-6-methoxyphenol + Oxygen <=> 2-Methoxy-6-all-trans-polyprenyl-1,4-benzoquinol + H2O (R12658, EC 1.14.13.-). Catalysed by 2-octaprenyl-6-methoxyphenol hydroxylase: ubiH (ABBFA_02478).
7) 2-Methoxy-6-all-trans-polyprenyl-1,4-benzoquinol => 5-Methoxy-2-methyl-3-(all-trans-polyprenyl)benzene-1,4-diol. S-Adenosyl-L-methionine + 2-Methoxy-6-all-trans-polyprenyl-1,4-benzoquinol <=> S-Adenosyl-L-homocysteine + 5-Methoxy-2-methyl-3-(all-trans-polyprenyl)benzene-1,4-diol (R09737, EC 2.1.1.201). Catalysed by demethylmenaquinone methyltransferase / 2-methoxy-6-polyprenyl-1,4-benzoquinol methylase: ubiE (ABBFA_03156).
8) 5-Methoxy-2-methyl-3-(all-trans-polyprenyl)benzene-1,4-diol => 3-Demethylubiquinol. 5-Methoxy-2-methyl-3-(all-trans-polyprenyl)benzene-1,4-diol + Reduced acceptor + Oxygen <=> 3-Demethylubiquinol + Acceptor + H2O (R12067, EC 1.14.99.60). Catalysed by 3-demethoxyubiquinol 3-hydroxylase: coq7 (ABBFA_01313).
9) 3-Demethylubiquinol => Ubiquinol. S-Adenosyl-L-methionine + 3-Demethylubiquinol <=> S-Adenosyl-L-homocysteine + Ubiquinol (R12657, EC 2.1.1.64). Catalysed by 2-polyprenyl-6-hydroxyphenyl methylase / 3-demethylubiquinone-9 3-methyltransferase: ubiG.

Further reactions:
- Chorismate <=> Isochorismate (R01717, EC 5.4.4.2). Catalysed by isochorismate synthase: entC (ABBFA_01055).
- Demethylmenaquinol => Menaquinol. Demethylmenaquinol + S-Adenosyl-L-methionine <=> Menaquinol + S-Adenosyl-L-homocysteine (R09736, EC 2.1.1.163). Catalysed by demethylmenaquinone methyltransferase / 2-methoxy-6-polyprenyl-1,4-benzoquinol methylase: ubiE.
- Phylloquinone => Phylloquinol. Phylloquinone + NADH + H+ <=> Phylloquinol + NAD+ (R03816, EC 1.6.5.2). Catalysed by NAD(P)H dehydrogenase (quinone): kefF_1 (ABBFA_00695); NAD(P)H dehydrogenase (quinone): ABBFA_00484, pnpB_1 (ABBFA_00744), pnpB_2 (ABBFA_02747).
- Links 2-Polyprenyl-3-methyl-6-methoxy-1,4-benzoquinone and 2-Polyprenyl-3-methyl-5-hydroxy-6-methoxy-1,4-benzoquinone. 2-Polyprenyl-3-methyl-6-methoxy-1,4-benzoquinone + Reduced acceptor + Oxygen <=> 2-Polyprenyl-3-methyl-5-hydroxy-6-methoxy-1,4-benzoquinone + Acceptor + H2O (R08775, EC 1.14.13.-). Catalysed by 3-demethoxyubiquinol 3-hydroxylase: coq7.
- Menaquinone => Menaquinol. Menaquinone + H+ + NADH <=> Menaquinol + NAD+ (R02964, EC 1.6.5.2). Catalysed by NAD(P)H dehydrogenase (quinone): kefF_1; NAD(P)H dehydrogenase (quinone): ABBFA_00484, pnpB_1, pnpB_2.
- 3-(4-Hydroxyphenyl)pyruvate => Homogentisate. 3-(4-Hydroxyphenyl)pyruvate + Oxygen <=> Homogentisate + CO2 (R02521, EC 1.13.11.27). Catalysed by 4-hydroxyphenylpyruvate dioxygenase: hpd (ABBFA_00062).
- 2-Polyprenyl-6-methoxyphenol + Oxygen <=> 2-Polyprenyl-6-methoxy-1,4-benzoquinone + H2O (R08773, EC 1.14.13.-). Catalysed by 2-octaprenyl-6-methoxyphenol hydroxylase: ubiH.
- 2-Polyprenyl-6-methoxy-1,4-benzoquinone + S-Adenosyl-L-methionine <=> 2-Polyprenyl-3-methyl-6-methoxy-1,4-benzoquinone + S-Adenosyl-L-homocysteine (R08774). Catalysed by demethylmenaquinone methyltransferase / 2-methoxy-6-polyprenyl-1,4-benzoquinol methylase: ubiE.
